AGORA2 Salmonella enterica subsp enterica serovar Newport str CVM 19447: Thiamine metabolism
Organism: Salmonella enterica subsp enterica serovar Newport str CVM 19447
14 reactions and 20 genes.

1. 4-amino-5-hydroxymethyl-2-methylpyrimidine synthetase (AHMMPS)
   5-amino-1-(5-phospho-D-ribosyl)imidazole + H2O => 4-Amino-5-hydroxymethyl-2-methylpyrimidine + glycolaldehyde + 0.5 O2 + phosphate  (cytosol)
   Genes: SEEN447_RS37770

2. hydroxymethylpyrimidine kinase (ATP) (HMPK1), EC 2.7.1.49
   4-Amino-5-hydroxymethyl-2-methylpyrimidine + ATP => 4-Amino-2-methyl-5-phosphomethylpyrimidine + ADP + H+  (cytosol)
   Genes: SEEN447_RS34450

3. phosphomethylpyrimidine kinase (PMPK), EC 2.7.4.7
   4-Amino-2-methyl-5-phosphomethylpyrimidine + ATP => 2-Methyl-4-amino-5-hydroxymethylpyrimidine diphosphate + ADP  (cytosol)
   Genes: 796737.3.2342_18.peg

4. thiamine-phosphate diphosphorylase (TMPPP), EC 2.5.1.3
   2-Methyl-4-amino-5-hydroxymethylpyrimidine diphosphate + 4-Methyl-5-(2-phosphoethyl)-thiazole + H+ => Diphosphate + Thiamin monophosphate  (cytosol)
   Genes: SEEN447_RS37765

5. thiamine-phosphate kinase (TMPK), EC 2.7.4.16
   ATP + Thiamin monophosphate => ADP + Thiamine diphosphate  (cytosol)
   Genes: SEEN447_RS44340 or WP_000742083.1

6. Thiamine-phosphate diphosphorylase (TMPPP_1)
   2-Methyl-4-amino-5-hydroxymethylpyrimidine diphosphate + 4-Methyl-5-[2-(phosphonooxy)ethyl]-1,3-thiazole-2-carboxylate + 2 H+ <=> CO2 + Diphosphate + Thiamin monophosphate  (cytosol)
   Genes: 796737.3.3050_5.peg

7. 4-amino-2-methyl-5-phosphomethylpyrimidine synthetase (AMPMS2)
   5-amino-1-(5-phospho-D-ribosyl)imidazole + H2O + NAD+ => 4-Amino-2-methyl-5-phosphomethylpyrimidine + 2 Formate + 3 H+ + NADH  (cytosol)

8. 4-amino-2-methyl-5-phosphomethylpyrimidine synthetase (AMPMS3)
   5-amino-1-(5-phospho-D-ribosyl)imidazole + S-Adenosyl-L-methionine => 4-Amino-2-methyl-5-phosphomethylpyrimidine + carbon monoxide + 5-Deoxyadenosine + Formate + 2 H+ + L-methionine  (cytosol)
   Genes: 796737.3.3051_16.peg

9. tRNA uracil 4-sulfurtransferase (THII)
   Adenylyl-[ThiS protein] + S-sulfanylcysteine-[IscS protein] + NADPH <=> AMP + HS-[IscS protein] + NADP+ + Thiocarboxy-[ThiS protein]  (cytosol)
   Genes: 796737.3.4465_21.peg

10. Thiazole synthase (DXYTST)
   1-deoxy-D-xylulose 5-phosphate + Iminoglycine + Thiocarboxy-[ThiS protein] <=> 2-[(2R,5Z)-2-Carboxy-4-methylthiazol-5(2H)-ylidene]ethyl phosphate + 2 H2O + H+ + [ThiS protein]  (cytosol)
   Genes: 796737.3.3047.peg

11. thiazole phosphate synthesis (THZPSN)
   ATP + L-cysteine + 1-deoxy-D-xylulose 5-phosphate + L-tyrosine => 4-Hydroxy-benzyl alcohol + 4-Methyl-5-(2-phosphoethyl)-thiazole + L-alanine + AMP + CO2 + H2O + H+ + Diphosphate  (cytosol)
   Genes: SEEN447_RS37750 and (WP_001166841.1 or SEEN447_RS37755) and SEEN447_RS37760 and unknown genes

12. thiamine kinase (TMK), EC 2.7.1.89
   ATP + Thiamin => ADP + H+ + Thiamin monophosphate  (cytosol)
   Genes: SEEN447_RS36900 or WP_001257323.1

13. thiaminase (TMN), EC 3.5.99.2
   H2O + Thiamin => 4-Amino-5-hydroxymethyl-2-methylpyrimidine + 4-Methyl-5-(2-hydroxyethyl)-thiazole + H+  (cytosol)
   Genes: WP_001237059.1 or SEEN447_RS41185

14. hydroxyethylthiazole kinase (HETZK), EC 2.7.1.50
   4-Methyl-5-(2-hydroxyethyl)-thiazole + ATP => 4-Methyl-5-(2-phosphoethyl)-thiazole + ADP + H+  (cytosol)
   Genes: SEEN447_RS34445 or WP_001182158.1